One subsystem of AGORA2 Enterococcus raffinosus NBRC 100492, a genome-scale metabolic model of Enterococcus raffinosus NBRC 100492, version 2.01: 4 reactions and 9 genes.

reaction | equation | compartment | EC | gene rule | PMID
Alanyl Aminopeptidase (Cys-Gly) | L-cysteinylglycine + Water -> L-cysteine + Glycine | cytosol | 3.4.11.1, 3.4.11.2, 3.4.11.23, 3.4.13.-, 3.4.13.18 | (ER1_RS12815 or ER1_RS03045) or (ER1_RS09000 or ER1_RS12040 or ER1_RS12055 or ER1_RS09300 or ER1_RS03240) | -
Gamma-Glutamylcysteine Synthetase | ATP + L-cysteine + L-glutamate -> ADP + gamma-L-Glutamyl-L-cysteine + proton + hydrogenphosphate | cytosol | 6.3.2.2 | ER1_RS02465 | -
Glutathione Synthetase | ATP + gamma-L-Glutamyl-L-cysteine + Glycine -> ADP + Reduced glutathione + proton + hydrogenphosphate | cytosol | 6.3.2.3 | ER1_RS02465 | -
glutathione disulfide reductase | 2 Reduced glutathione + Nicotinamide adenine dinucleotide phosphate <-> Oxidized glutathione + proton + Nicotinamide adenine dinucleotide phosphate - reduced | cytosol | 1.8.1.7 | ER1_RS14700 | -

Genes: ER1_RS12815, ER1_RS03045, ER1_RS09000, ER1_RS12040, ER1_RS12055, ER1_RS09300, ER1_RS03240, ER1_RS02465, ER1_RS14700

Subsystem: Glutathione metabolism